Biopterin metabolism in Homo sapiens
Subsystem of genericHuman (SysBioChalmers/LiverCellMetabolismSimulation), a genome-scale metabolic model of Homo sapiens. It holds 26 reactions and 10 genes.

1. HMR_4160, EC 3.5.4.16
   GTP + H2O -> 6-[(1S,2R)-1,2-dihydroxy-3-triphosphooxypropyl]-7,8-dihydropterin + formate  (cytosol)
   Genes: GCH1

2. HMR_4163, EC 4.2.3.12
   6-[(1S,2R)-1,2-dihydroxy-3-triphosphooxypropyl]-7,8-dihydropterin -> 6-pyruvoyltetrahydropterin + triphosphate  (cytosol)
   Genes: PTS

3. HMR_4165, EC 1.1.1.153
   6-pyruvoyltetrahydropterin + 2 H+ + 2 NADPH <-> 2 NADP+ + tetrahydrobiopterin  (cytosol)
   Genes: SPR

4. HMR_4166, EC 1.1.1.153, 1.1.1.220
   6-pyruvoyltetrahydropterin + H+ + NADPH -> 6-lactoyl-5,6,7,8-tetrahydropterin + NADP+  (cytosol)
   Genes: SPR

5. HMR_4167, EC 1.1.1.153
   6-lactoyl-5,6,7,8-tetrahydropterin + H+ + NADPH -> NADP+ + tetrahydrobiopterin  (cytosol)
   Genes: SPR

6. 2-Amino-4-Hydroxy-6- (Erythro-1, 2, 3-Trihydroxypropyl) Dihydropteridine Triphosphate Phosphohydrolase (Alkaline Optimum) (HMR_4816), EC 3.1.3.1
   6-[(1S,2R)-1,2-dihydroxy-3-triphosphooxypropyl]-7,8-dihydropterin + 3 H2O -> dihydroneopterin + 3 Pi  (cytosol)
   Genes: ALPL or ALPP or ALPG or ALPI

7. HMR_4817, EC 3.5.4.16
   2,5-diamino-6-(5-triphosphoryl-3,4-trihydroxy-2-oxopentyl)-amino-4-oxopyrimidine <-> 6-[(1S,2R)-1,2-dihydroxy-3-triphosphooxypropyl]-7,8-dihydropterin + H2O  (cytosol)
   Genes: GCH1

8. HMR_4833, EC 3.5.4.16
   2,5-diaminopyrimidine nucleoside triphosphate + formate <-> formamidopyrimidine nucleoside triphosphate + H2O  (cytosol)
   Genes: GCH1

9. HMR_4162, EC 3.5.4.16
   GTP + H2O -> 6-[(1S,2R)-1,2-dihydroxy-3-triphosphooxypropyl]-7,8-dihydropterin + formate  (nucleus)
   Genes: GCH1

10. HMR_4818, EC 3.5.4.16
   2,5-diamino-6-(5-triphosphoryl-3,4-trihydroxy-2-oxopentyl)-amino-4-oxopyrimidine <-> 6-[(1S,2R)-1,2-dihydroxy-3-triphosphooxypropyl]-7,8-dihydropterin + H2O  (nucleus)
   Genes: GCH1

11. HMR_8738, EC 4.2.3.12
   6-[(1S,2R)-1,2-dihydroxy-3-triphosphooxypropyl]-7,8-dihydropterin -> 6-pyruvoyltetrahydropterin + triphosphate  (nucleus)
   Genes: PTS

12. HMR_8739, EC 1.1.1.153
   6-pyruvoyltetrahydropterin + 2 H+ + 2 NADPH -> 2 NADP+ + tetrahydrobiopterin  (nucleus)
   Genes: SPR

13. HMR_4834, EC 3.5.4.16
   2,5-diaminopyrimidine nucleoside triphosphate + formate <-> formamidopyrimidine nucleoside triphosphate + H2O  (nucleus)
   Genes: GCH1

14. HMR_4169, EC 3.5.4.16
   GTP + H2O -> formamidopyrimidine nucleoside triphosphate  (cytosol)
   Genes: GCH1

15. HMR_4170, EC 3.5.4.16
   GTP + H2O -> formamidopyrimidine nucleoside triphosphate  (nucleus)
   Genes: GCH1

16. HMR_4539, EC 4.2.1.96
   4alpha-hydroxytetrahydrobiopterin <-> H2O + O2-4a-cyclic-tetrahydrobiopterin  (cytosol)
   Genes: PCBD2 or PCBD1

17. HMR_4541, EC 4.2.1.96
   O2-4a-cyclic-tetrahydrobiopterin <-> quinonoid dihydrobiopterin  (cytosol)
   Genes: PCBD2 or PCBD1

18. HMR_4543, EC 4.2.1.96
   4alpha-hydroxytetrahydrobiopterin <-> H2O + quinonoid dihydrobiopterin  (cytosol)
   Genes: PCBD2 or PCBD1

19. HMR_4540, EC 4.2.1.96
   4alpha-hydroxytetrahydrobiopterin <-> H2O + O2-4a-cyclic-tetrahydrobiopterin  (nucleus)
   Genes: PCBD2 or PCBD1

20. HMR_4542, EC 4.2.1.96
   O2-4a-cyclic-tetrahydrobiopterin <-> quinonoid dihydrobiopterin  (nucleus)
   Genes: PCBD2 or PCBD1

21. HMR_4544, EC 4.2.1.96
   4alpha-hydroxytetrahydrobiopterin <-> H2O + quinonoid dihydrobiopterin  (nucleus)
   Genes: PCBD2 or PCBD1

22. HMR_4835, EC 3.5.4.16
   2,5-diamino-6-(5-triphosphoryl-3,4-trihydroxy-2-oxopentyl)-amino-4-oxopyrimidine <-> 2,5-diaminopyrimidine nucleoside triphosphate  (cytosol)
   Genes: GCH1

23. HMR_4836, EC 3.5.4.16
   2,5-diamino-6-(5-triphosphoryl-3,4-trihydroxy-2-oxopentyl)-amino-4-oxopyrimidine <-> 2,5-diaminopyrimidine nucleoside triphosphate  (nucleus)
   Genes: GCH1

24. HMR_8538, EC 4.2.1.96
   4alpha-hydroxytetrahydrobiopterin -> dihydrobiopterin + H2O  (cytosol)
   Genes: PCBD2 or PCBD1

25. HMR_4523, EC 1.5.1.34
   dihydrobiopterin + H+ + NADPH -> NADP+ + tetrahydrobiopterin  (cytosol)
   Genes: QDPR

26. HMR_8740
   5-methyl-THF + dihydrobiopterin -> 5,10-methylene-THF + tetrahydrobiopterin  (cytosol)

Genes: GCH1, PTS, SPR, QDPR, PCBD2, PCBD1, ALPL, ALPP, ALPG, ALPI